tetrapyrrole biosynthesis I (from glutamate) in Anaerobutyricum hallii DSM 3353
Subsystem of Generated by homology with MetaCyc database (JunGeng/Microbiota-D3), a genome-scale metabolic model of Anaerobutyricum hallii DSM 3353. It holds 4 reactions and 4 genes.

1. glutamate-1-semialdehyde aminotransferase;glutamate-1-semialdehyde 2,1-aminomutase, EC 5.4.3.8
   (S)-4-amino-5-oxopentanoate -> 5-aminolevulinate  (system)
   Genes: WP_044921090.1
   Rhea 14265; KEGG R02272

2. porphobilinogen synthase, EC 4.2.1.24
   2 5-aminolevulinate -> porphobilinogen + H+ + 2 H2O  (system)
   Genes: hemB
   Rhea 24064; KEGG R00036

3. glutamatemdashtRNA ligase;glutamyl-tRNAGlu synthetase, EC 6.1.1.17
   ATP + L-glutamate + GLT-tRNAs -> AMP + Charged-GLT-tRNAs + diphosphate  (system)
   Genes: gltX
   Rhea 23541; KEGG R05578

4. glutamyl-tRNA reductase, EC 1.2.1.70
   Charged-GLT-tRNAs + NADPH + H+ -> GLT-tRNAs + (S)-4-amino-5-oxopentanoate + NADP+  (system)
   Genes: hemA
   Rhea 12346; KEGG R04109